1,5-anhydrofructose degradation in an organism or community that the file does not name
Subsystem of Leptolyngbya_sp.O-77 (paromita98/RECONSTRUCTION-OF-GENOME-SCALE-METABOLIC-MODEL), a genome-scale metabolic model of an organism or community that the file does not name. It holds 4 reactions and 1 gene.

reaction | equation | compartment | EC | gene rule | PMID
D-glucose-6-phosphate aldose-ketose-isomerase | D-glucose-6-phosphate ⇌ D-fructose-6-phosphate | cytosol | 5.3.1.9 | NZ_AP017367_1_1253270_1251738 | -
beta-D-Glucose 6-phosphate ketol-isomerase | beta-D-Glucose 6-phosphate ⇌ D-fructose-6-phosphate | cytosol | 5.3.1.9 | NZ_AP017367_1_1253270_1251738 | -
alpha-D-Glucose 6-phosphate ketol-isomerase | D-glucose-6-phosphate ⇌ beta-D-Glucose 6-phosphate | cytosol | 5.3.1.9 | NZ_AP017367_1_1253270_1251738 | -
alpha-D-Glucose 6-phosphate ketol-isomerase | 6-O-phosphonato-alpha-D-glucopyranose ⇌ 6-O-phosphonato-beta-D-fructofuranose | cytosol | 5.3.1.9 | NZ_AP017367_1_1253270_1251738 | -